Transport, extracellular in an organism or community that the file does not name
Subsystem of SRR9274824.asm1 (Gibbons-Lab/2021_microbiome_course_data), a genome-scale metabolic model of an organism or community that the file does not name. It holds 45 reactions and 31 genes.
The model file names no subsystems; reactions are grouped by the subsystem or pathway that their identifiers have in BiGG, VMH, KEGG or MetaCyc, so a group may be only a fragment of its pathway.

- L Arabinitol [extracellular space] ⇌ L Arabinitol [cytosol]. L arabinitol transport via passive diffusion, no gene assigned.
- 4-Aminobutanoate [extracellular space] + H+ [extracellular space] → 4-Aminobutanoate [cytosol] + H+ [cytosol]. 4 aminobutyrate reversible transport in via proton symport, encoded by k141_58_24.
- Acetaldehyde [extracellular space] ⇌ Acetaldehyde [cytosol]. Acetaldehyde reversible transport, spontaneous (no gene).
- N-Acetyl-D-mannosamine [extracellular space] + Phosphoenolpyruvate [cytosol] → N-Acetyl-D-mannosamine 6-phosphate [cytosol] + Pyruvate [cytosol]. N-acetyl-D-mannosamine transport via PTS, encoded by k141_24_70.
- N-Acetylneuraminate [extracellular space] + H+ [extracellular space] → N-Acetylneuraminate [cytosol] + H+ [cytosol]. N-acetylneuraminate proton symport, encoded by k141_3_31.
- 2-Oxoglutarate [extracellular space] + H+ [extracellular space] → 2-Oxoglutarate [cytosol] + H+ [cytosol]. 2 oxoglutarate reversible transport via symport, encoded by k141_21_44 or k141_55_160.
- L-Alanine [extracellular space] + H+ [extracellular space] → L-Alanine [cytosol] + H+ [cytosol]. L alanine reversible transport via proton symport, encoded by k141_3_61.
- L-Alanine [extracellular space] + Sodium [extracellular space] → L-Alanine [cytosol] + Sodium [cytosol]. Alanine-Sodium symporter, encoded by k141_3_61 or k141_42_4 or k141_55_176.
- L-Arginine [extracellular space] + H+ [extracellular space] → L-Arginine [cytosol] + H+ [cytosol]. L arganine reversible transport via proton symport, encoded by k141_42_4 or k141_58_24.
- L-Arginine [extracellular space] ⇌ L-Arginine [cytosol]. ARGtiDF, encoded by k141_42_4 or k141_55_176.
- ATP [cytosol] + 2 Calcium [cytosol] + H2O [cytosol] → ADP [cytosol] + 2 Calcium [extracellular space] + H+ [extracellular space] + Phosphate [cytosol]. CAATPS, encoded by k141_42_122.
- CO2 [extracellular space] ⇌ CO2 [cytosol]. CO2 transporter via diffusion, spontaneous (no gene).
- ATP [cytosol] + Deoxyribose [extracellular space] + H2O [cytosol] → ADP [cytosol] + Deoxyribose [cytosol] + H+ [cytosol] + Phosphate [cytosol]. Deoxyribose transport via ABC system, encoded by k141_21_63 and k141_21_66 and k141_55_42.
- Ethanolamine [extracellular space] ⇌ Ethanolamine [cytosol]. Ethanolamine transport via diffusion  extracellular, no gene assigned.
- Fe2+ [extracellular space] → Fe2+ [cytosol]. Iron  II  transport, encoded by k141_23_42 or k141_59_53.
- N-Formimidoyl-L-glutamate [cytosol] ⇌ N-Formimidoyl-L-glutamate [extracellular space]. Transport of N-Formimidoyl-L-Glutamate, no gene assigned.
- Glycolaldehyde [extracellular space] ⇌ Glycolaldehyde [cytosol]. Glycoaldehydye reversible transport, no gene assigned.
- D-Glucose [extracellular space] + H+ [extracellular space] → D-Glucose [cytosol] + H+ [cytosol]. D-glucose transport in via proton symport, encoded by k141_48_7.
- D-Glyceraldehyde [extracellular space] ⇌ D-Glyceraldehyde [cytosol]. Glyceraldehyde facilitated diffusion, encoded by k141_24_69.
- Glycolate [extracellular space] ⇌ Glycolate [cytosol]. Glycolate transport via diffusion, no gene assigned.
- Glycerol [cytosol] ⇌ Glycerol [extracellular space]. Glycerol transport via channel, encoded by k141_24_69.
- Glycine [extracellular space] + H+ [extracellular space] → Glycine [cytosol] + H+ [cytosol]. Glycine reversible transport via proton symport, encoded by k141_3_61 or k141_3_65.
- Guanine [extracellular space] + H+ [extracellular space] → Guanine [cytosol] + H+ [cytosol]. Guanine reversible transport via proton symport, encoded by k141_55_193.
- H2O [extracellular space] ⇌ H2O [cytosol]. H2O transport via diffusion, encoded by k141_24_69 or k141_33_27 (can also be spontaneous).
- H+ [extracellular space] + Hypoxanthine [extracellular space] → H+ [cytosol] + Hypoxanthine [cytosol]. Hypoxanthine reversible transport via proton symport, encoded by k141_55_193.
- H+ [extracellular space] + Potassium [extracellular space] → H+ [cytosol] + Potassium [cytosol]. Potassium reversible transport  via proton symport, encoded by k141_42_113 or k141_42_114 or (k141_42_113 and k141_42_114).
- H+ [extracellular space] + L-Lysine [extracellular space] → H+ [cytosol] + L-Lysine [cytosol]. L lysine reversible transport via proton symport, encoded by k141_58_24.
- L-Lysine [extracellular space] ⇌ L-Lysine [cytosol]. LYStiDF, encoded by k141_42_4 or k141_51_18 or k141_55_176 or k141_58_24.
- ATP [cytosol] + H2O [cytosol] + Maltotetraose [extracellular space] → ADP [cytosol] + H+ [cytosol] + Maltotetraose [cytosol] + Phosphate [cytosol]. Maltotetraose transport via ABC system (EC 3.6.3), encoded by k141_55_97.
- H+ [extracellular space] + Maltose [extracellular space] → H+ [cytosol] + Maltose [cytosol]. Maltose transport in via proton symport, encoded by k141_3_31.
- H+ [extracellular space] + D-Mannose [extracellular space] → H+ [cytosol] + D-Mannose [cytosol]. D mannose transport in via proton symport, encoded by k141_21_141 or k141_3_31 or k141_55_105.
- H+ [extracellular space] + Sodium [cytosol] → H+ [cytosol] + Sodium [extracellular space]. Sodium proton antiporter  HNA is 11, encoded by k141_1_2 or k141_2_19.
- Nicotinamide [extracellular space] ⇌ Nicotinamide [cytosol]. Nicotinamide acid uptake, no gene assigned.
- Ammonium [extracellular space] ⇌ Ammonium [cytosol]. Ammonia reversible transport, encoded by k141_24_94.
- Protoheme [extracellular space] ⇌ Protoheme [cytosol]. Heme transport, no gene assigned.
- H+ [extracellular space] + Phosphate [extracellular space] → H+ [cytosol] + Phosphate [cytosol]. Phosphate reversible transport via symport, encoded by k141_28_31.
- H+ [extracellular space] + L-Proline [extracellular space] → H+ [cytosol] + L-Proline [cytosol]. L proline reversible transport via proton symport, encoded by k141_21_44 or k141_35_32 or k141_3_65.
- Sodium [extracellular space] + L-Proline [extracellular space] → Sodium [cytosol] + L-Proline [cytosol]. Na+/Proline-L symporter, encoded by k141_35_32.
- H+ [extracellular space] + Spermidine [cytosol] → H+ [cytosol] + Spermidine [extracellular space]. Spermidine transport in via proton antiport, no gene assigned.
- H+ [extracellular space] + Sucrose [extracellular space] → H+ [cytosol] + Sucrose [cytosol]. Sucrose transport in via proton symport, encoded by k141_3_31.
- Uracil [extracellular space] ⇌ Uracil [cytosol]. Uracil transport via facilated diffusion, encoded by k141_28_25.
- Urea [extracellular space] ⇌ Urea [cytosol]. Urea transport via facilitate diffusion, encoded by k141_24_69.
- Ornithine [extracellular space] ⇌ Ornithine [cytosol]. Ornithine transport via diffusion, encoded by k141_42_4 or k141_55_176.
- Ornithine [cytosol] + Putrescine [extracellular space] ⇌ Ornithine [extracellular space] + Putrescine [cytosol]. Putrescine/ornithine antiporter, encoded by k141_55_176.
- H+ [extracellular space] + Ornithine [extracellular space] → H+ [cytosol] + Ornithine [cytosol]. Orntithine reversible transport in via proton symport, encoded by k141_58_24.